One subsystem of blankName (saracardoso/Metabolic_Models), a genome-scale metabolic model of Homo sapiens: 131 reactions and 7 genes.

- CoA + O-acetylcarnitine <=> acetyl-CoA + L-carnitine in the endoplasmic reticulum. MAR02780 (EC 2.3.1.7), encoded by CRAT. PMID 14598172, 2351134, 6361812, 8132483. KEGG R02396; MetaNetX MNXR96926.
- L-carnitine [cytosol] + O-acetylcarnitine [endoplasmic reticulum] <=> L-carnitine [endoplasmic reticulum] + O-acetylcarnitine [cytosol]. MAR02778, encoded by SLC22A5. PMID 14598172, 18406340, 6361812, 8132483, 1735445, 1988962, 2351134, 2355017, 7892212. MetaNetX MNXR96898.
- L-carnitine [cytosol] + malonyl-carnitin [endoplasmic reticulum] <=> L-carnitine [endoplasmic reticulum] + malonyl-carnitin [cytosol]. MAR02783, encoded by SLC25A20 or SLC25A29. PMID 14598172, 18406340, 6361812, 8132483, 1735445, 1988962, 2351134, 2355017, 7892212. MetaNetX MNXR105420.
- CoA + malonyl-carnitin <=> L-carnitine + malonyl-CoA in the endoplasmic reticulum. MAR02785 (EC 2.3.1.7), encoded by CRAT. PMID 1735445, 1988962, 2355017, 6361812, 7892212. KEGG R01923; MetaNetX MNXR105343, MNXR107232.
- dodecanoylcarnitine [endoplasmic reticulum] + L-carnitine [cytosol] <=> dodecanoylcarnitine [cytosol] + L-carnitine [endoplasmic reticulum]. MAR02787, encoded by SLC22A5.
- CoA + dodecanoylcarnitine <=> lauroyl-CoA + L-carnitine in the endoplasmic reticulum. MAR02788 (EC 2.3.1.7), encoded by CRAT.
- L-carnitine [cytosol] + tridecanoylcarnitine [endoplasmic reticulum] <=> L-carnitine [endoplasmic reticulum] + tridecanoylcarnitine [cytosol]. MAR02789, encoded by SLC22A5.
- CoA + tridecanoylcarnitine <=> L-carnitine + tridecanoyl-CoA in the endoplasmic reticulum. MAR02790 (EC 2.3.1.7), encoded by CRAT.
- L-carnitine [cytosol] + tetradecanoylcarnitine [endoplasmic reticulum] <=> L-carnitine [endoplasmic reticulum] + tetradecanoylcarnitine [cytosol]. MAR02791, encoded by SLC22A5.
- CoA + tetradecanoylcarnitine <=> L-carnitine + myristoyl-CoA in the endoplasmic reticulum. MAR02792 (EC 2.3.1.7), encoded by CRAT.
- L-carnitine [cytosol] + tetradecenoylcarnitine(5) [endoplasmic reticulum] <=> L-carnitine [endoplasmic reticulum] + tetradecenoylcarnitine(5) [cytosol]. MAR02793, encoded by SLC22A5.
- (9E)-tetradecenoyl-CoA + L-carnitine <=> CoA + tetradecenoylcarnitine(5) in the endoplasmic reticulum. MAR02794 (EC 2.3.1.7), encoded by CRAT.
- L-carnitine [cytosol] + tetradecenoylcarnitine(7) [endoplasmic reticulum] <=> L-carnitine [endoplasmic reticulum] + tetradecenoylcarnitine(7) [cytosol]. MAR02795, encoded by SLC22A5.
- (7Z)-tetradecenoyl-CoA + L-carnitine <=> CoA + tetradecenoylcarnitine(7) in the endoplasmic reticulum. MAR02796 (EC 2.3.1.7), encoded by CRAT.
- L-carnitine [cytosol] + tetradecenoylcarnitine(9) [endoplasmic reticulum] <=> L-carnitine [endoplasmic reticulum] + tetradecenoylcarnitine(9) [cytosol]. MAR02797, encoded by SLC22A5.
- 5-tetradecenoyl-CoA + L-carnitine <=> CoA + tetradecenoylcarnitine(9) in the endoplasmic reticulum. MAR02798 (EC 2.3.1.7), encoded by CRAT.
- L-carnitine [cytosol] + pentadecanoylcarnitine [endoplasmic reticulum] <=> L-carnitine [endoplasmic reticulum] + pentadecanoylcarnitine [cytosol]. MAR02799, encoded by SLC22A5.
- CoA + pentadecanoylcarnitine <=> L-carnitine + pentadecanoyl-CoA in the endoplasmic reticulum. MAR02800 (EC 2.3.1.7), encoded by CRAT.
- L-carnitine [cytosol] + L-palmitoylcarnitine [endoplasmic reticulum] <=> L-carnitine [endoplasmic reticulum] + L-palmitoylcarnitine [cytosol]. MAR02801, encoded by SLC22A5. PMID 14598172, 18406340, 6361812, 8132483, 1735445, 1988962, 2351134, 2355017, 7892212, 9399886. MetaNetX MNXR105417.
- CoA + L-palmitoylcarnitine <=> L-carnitine + palmitoyl-CoA in the endoplasmic reticulum. MAR02803 (EC 2.3.1.7), encoded by CRAT. PMID 1735445, 1988962, 2355017, 6361812, 7892212, 7711730. KEGG R01923; MetaNetX MNXR107232, MNXR96384.
- hexadecenoylcarnitine(9) [endoplasmic reticulum] + L-carnitine [cytosol] <=> hexadecenoylcarnitine(9) [cytosol] + L-carnitine [endoplasmic reticulum]. MAR02805, encoded by SLC22A5.
- 7-hexadecenoyl-CoA + L-carnitine <=> CoA + hexadecenoylcarnitine(9) in the endoplasmic reticulum. MAR02806 (EC 2.3.1.7), encoded by CRAT.
- L-carnitine [cytosol] + palmitoleoyl-carnitine [endoplasmic reticulum] <=> L-carnitine [endoplasmic reticulum] + palmitoleoyl-carnitine [cytosol]. MAR02807, encoded by SLC22A5. PMID 14598172, 18406340, 6361812, 8132483, 1735445, 1988962, 2351134, 2355017, 7892212. MetaNetX MNXR105418.
- CoA + palmitoleoyl-carnitine <=> L-carnitine + palmitoleoyl-CoA in the endoplasmic reticulum. MAR02809 (EC 2.3.1.7), encoded by CRAT. PMID 1735445, 1988962, 2355017, 6361812, 7892212. KEGG R01923; MetaNetX MNXR107232, MNXR96387.
- heptadecanoylcarnitine [endoplasmic reticulum] + L-carnitine [cytosol] <=> heptadecanoylcarnitine [cytosol] + L-carnitine [endoplasmic reticulum]. MAR02811, encoded by SLC22A5.
- CoA + heptadecanoylcarnitine <=> heptadecanoyl-CoA + L-carnitine in the endoplasmic reticulum. MAR02812 (EC 2.3.1.7), encoded by CRAT.
- heptadecenoylcarnitine(7) [endoplasmic reticulum] + L-carnitine [cytosol] <=> heptadecenoylcarnitine(7) [cytosol] + L-carnitine [endoplasmic reticulum]. MAR02813, encoded by SLC22A5.
- (10Z)-heptadecenoyl-CoA + L-carnitine <=> CoA + heptadecenoylcarnitine(7) in the endoplasmic reticulum. MAR02814 (EC 2.3.1.7), encoded by CRAT.
- heptadecenoylcarnitine(8) [endoplasmic reticulum] + L-carnitine [cytosol] <=> heptadecenoylcarnitine(8) [cytosol] + L-carnitine [endoplasmic reticulum]. MAR02815, encoded by SLC22A5.
- 9-heptadecenoyl-CoA + L-carnitine <=> CoA + heptadecenoylcarnitine(8) in the endoplasmic reticulum. MAR02816 (EC 2.3.1.7), encoded by CRAT.
- L-carnitine [cytosol] + stearoylcarnitine [endoplasmic reticulum] <=> L-carnitine [endoplasmic reticulum] + stearoylcarnitine [cytosol]. MAR02817, encoded by SLC22A5.
- CoA + stearoylcarnitine <=> L-carnitine + stearoyl-CoA in the endoplasmic reticulum. MAR02819 (EC 2.3.1.7), encoded by CRAT.
- L-carnitine [cytosol] + octadecenoylcarnitine(5) [endoplasmic reticulum] <=> L-carnitine [endoplasmic reticulum] + octadecenoylcarnitine(5) [cytosol]. MAR02821, encoded by SLC22A5.
- (13Z)-octadecenoyl-CoA + L-carnitine <=> CoA + octadecenoylcarnitine(5) in the endoplasmic reticulum. MAR02822 (EC 2.3.1.7), encoded by CRAT.
- L-carnitine [cytosol] + octadecenoylcarnitine(7) [endoplasmic reticulum] <=> L-carnitine [endoplasmic reticulum] + octadecenoylcarnitine(7) [cytosol]. MAR02823, encoded by SLC22A5.
- CoA + octadecenoylcarnitine(7) <=> cis-vaccenoyl-CoA + L-carnitine in the endoplasmic reticulum. MAR02824 (EC 2.3.1.7), encoded by CRAT.
- L-carnitine [endoplasmic reticulum] + L-oleoylcarnitine [cytosol] => L-carnitine [cytosol] + L-oleoylcarnitine [endoplasmic reticulum]. MAR02825, encoded by SLC22A5. PMID 14598172, 18406340, 6361812, 8132483, 1735445, 1988962, 2351134, 2355017, 7892212.
- L-carnitine [cytosol] + octadecenoylcarnitine(11) [endoplasmic reticulum] <=> L-carnitine [endoplasmic reticulum] + octadecenoylcarnitine(11) [cytosol]. MAR02831, encoded by SLC22A5.
- CoA + L-oleoylcarnitine <=> L-carnitine + oleoyl-CoA in the endoplasmic reticulum. MAR02827 (EC 2.3.1.7), encoded by CRAT. PMID 1735445, 1988962, 2355017, 6361812, 7892212.
- (9E)-octadecenoylcarnitine [cytosol] + L-carnitine [endoplasmic reticulum] => (9E)-octadecenoylcarnitine [endoplasmic reticulum] + L-carnitine [cytosol]. MAR02829, encoded by SLC22A5.
- (9E)-octadecenoylcarnitine + CoA => (9E)-octadecenoyl-CoA + L-carnitine in the endoplasmic reticulum. MAR02830 (EC 2.3.1.7), encoded by CRAT.
- (7Z)-octadecenoyl-CoA + L-carnitine <=> CoA + octadecenoylcarnitine(11) in the endoplasmic reticulum. MAR02832 (EC 2.3.1.7), encoded by CRAT.
- (6Z,9Z)-octadecadienoylcarnitine [cytosol] + L-carnitine [endoplasmic reticulum] => (6Z,9Z)-octadecadienoylcarnitine [endoplasmic reticulum] + L-carnitine [cytosol]. MAR02833, encoded by SLC22A5.
- (6Z,9Z)-octadecadienoylcarnitine + CoA => (6Z,9Z)-octadecadienoyl-CoA + L-carnitine in the endoplasmic reticulum. MAR02834 (EC 2.3.1.7), encoded by CRAT.
- L-carnitine [cytosol] + nonadecanoylcarnitine [endoplasmic reticulum] <=> L-carnitine [endoplasmic reticulum] + nonadecanoylcarnitine [cytosol]. MAR02835, encoded by SLC22A5.
- CoA + nonadecanoylcarnitine <=> L-carnitine + nonadecanoyl-CoA in the endoplasmic reticulum. MAR02836 (EC 2.3.1.7), encoded by CRAT.
- eicosanoylcarnitine [endoplasmic reticulum] + L-carnitine [cytosol] <=> eicosanoylcarnitine [cytosol] + L-carnitine [endoplasmic reticulum]. MAR02837, encoded by SLC22A5.
- CoA + eicosanoylcarnitine <=> eicosanoyl-CoA + L-carnitine in the endoplasmic reticulum. MAR02838 (EC 2.3.1.7), encoded by CRAT.
- eicosenoylcarnitine(9) [endoplasmic reticulum] + L-carnitine [cytosol] <=> eicosenoylcarnitine(9) [cytosol] + L-carnitine [endoplasmic reticulum]. MAR02839, encoded by SLC22A5.
- (11Z)-eicosenoyl-CoA + L-carnitine <=> CoA + eicosenoylcarnitine(9) in the endoplasmic reticulum. MAR02840 (EC 2.3.1.7), encoded by CRAT.
- eicosenoylcarnitine(11) [endoplasmic reticulum] + L-carnitine [cytosol] <=> eicosenoylcarnitine(11) [cytosol] + L-carnitine [endoplasmic reticulum]. MAR02841, encoded by SLC22A5.
- 9-eicosenoyl-CoA + L-carnitine <=> CoA + eicosenoylcarnitine(11) in the endoplasmic reticulum. MAR02842 (EC 2.3.1.7), encoded by CRAT.
- eicosenoylcarnitine(7) [endoplasmic reticulum] + L-carnitine [cytosol] <=> eicosenoylcarnitine(7) [cytosol] + L-carnitine [endoplasmic reticulum]. MAR02843, encoded by SLC22A5.
- (13Z)-eicosenoyl-CoA + L-carnitine <=> CoA + eicosenoylcarnitine(7) in the endoplasmic reticulum. MAR02844 (EC 2.3.1.7), encoded by CRAT.
- (8Z,11Z)-eicosadienoylcarnitine [cytosol] + L-carnitine [endoplasmic reticulum] <=> (8Z,11Z)-eicosadienoylcarnitine [endoplasmic reticulum] + L-carnitine [cytosol]. MAR02845, encoded by SLC22A5.
- (8Z,11Z)-eicosadienoyl-CoA + L-carnitine <=> (8Z,11Z)-eicosadienoylcarnitine + CoA in the endoplasmic reticulum. MAR02846 (EC 2.3.1.7), encoded by CRAT.
- (5Z,8Z,11Z)-eicosatrienoylcarnitine [cytosol] + L-carnitine [endoplasmic reticulum] <=> (5Z,8Z,11Z)-eicosatrienoylcarnitine [endoplasmic reticulum] + L-carnitine [cytosol]. MAR02847, encoded by SLC22A5.
- (5Z,8Z,11Z)-eicosatrienoyl-CoA + L-carnitine <=> (5Z,8Z,11Z)-eicosatrienoylcarnitine + CoA in the endoplasmic reticulum. MAR02848 (EC 2.3.1.7), encoded by CRAT.
- heneicosanoylcarnitine [endoplasmic reticulum] + L-carnitine [cytosol] <=> heneicosanoylcarnitine [cytosol] + L-carnitine [endoplasmic reticulum]. MAR02849, encoded by SLC22A5.
- CoA + heneicosanoylcarnitine <=> heneicosanoyl-CoA + L-carnitine in the endoplasmic reticulum. MAR02850 (EC 2.3.1.7), encoded by CRAT.
- docosanoylcarnitine [endoplasmic reticulum] + L-carnitine [cytosol] <=> docosanoylcarnitine [cytosol] + L-carnitine [endoplasmic reticulum]. MAR02851, encoded by SLC22A5.
- CoA + docosanoylcarnitine <=> docosanoyl-CoA + L-carnitine in the endoplasmic reticulum. MAR02852 (EC 2.3.1.7), encoded by CRAT.
- docosenoylcarnitine [endoplasmic reticulum] + L-carnitine [cytosol] <=> docosenoylcarnitine [cytosol] + L-carnitine [endoplasmic reticulum]. MAR02853, encoded by SLC22A5.
- (13Z)-docosenoyl-CoA + L-carnitine <=> CoA + docosenoylcarnitine in the endoplasmic reticulum. MAR02854 (EC 2.3.1.7), encoded by CRAT.
- docosenoylcarnitine(11) [endoplasmic reticulum] + L-carnitine [cytosol] <=> docosenoylcarnitine(11) [cytosol] + L-carnitine [endoplasmic reticulum]. MAR02855, encoded by SLC22A5.
- (11Z)-docosenoyl-CoA + L-carnitine <=> CoA + docosenoylcarnitine(11) in the endoplasmic reticulum. MAR02856 (EC 2.3.1.7), encoded by CRAT.
- L-carnitine [cytosol] + octadecatrienoylcarnitine [endoplasmic reticulum] <=> L-carnitine [endoplasmic reticulum] + octadecatrienoylcarnitine [cytosol]. MAR02857, encoded by SLC22A5.
- CoA + octadecatrienoylcarnitine <=> L-carnitine + linolenoyl-CoA in the endoplasmic reticulum. MAR02859 (EC 2.3.1.7), encoded by CRAT.
- (6Z,9Z,12Z,15Z)-octadecatetraenoylcarnitine [cytosol] + L-carnitine [endoplasmic reticulum] <=> (6Z,9Z,12Z,15Z)-octadecatetraenoylcarnitine [endoplasmic reticulum] + L-carnitine [cytosol]. MAR02861, encoded by SLC22A5.
- (6Z,9Z,12Z,15Z)-octadecatetraenoyl-CoA + L-carnitine <=> (6Z,9Z,12Z,15Z)-octadecatetraenoylcarnitine + CoA in the endoplasmic reticulum. MAR02862 (EC 2.3.1.7), encoded by CRAT.
- (8Z,11Z,14Z,17Z)-eicosatetraenoylcarnitine [cytosol] + L-carnitine [endoplasmic reticulum] <=> (8Z,11Z,14Z,17Z)-eicosatetraenoylcarnitine [endoplasmic reticulum] + L-carnitine [cytosol]. MAR02863, encoded by SLC22A5.
- (8Z,11Z,14Z,17Z)-eicosatetraenoyl-CoA + L-carnitine <=> (8Z,11Z,14Z,17Z)-eicosatetraenoylcarnitine + CoA in the endoplasmic reticulum. MAR02864 (EC 2.3.1.7), encoded by CRAT.
- (5Z,8Z,11Z,14Z,17Z)-eicosapentaenoylcarnitine [cytosol] + L-carnitine [endoplasmic reticulum] <=> (5Z,8Z,11Z,14Z,17Z)-eicosapentaenoylcarnitine [endoplasmic reticulum] + L-carnitine [cytosol]. MAR02865, encoded by SLC22A5.
- (5Z,8Z,11Z,14Z,17Z)-eicosapentaenoyl-CoA + L-carnitine <=> (5Z,8Z,11Z,14Z,17Z)-eicosapentaenoylcarnitine + CoA in the endoplasmic reticulum. MAR02866 (EC 2.3.1.7), encoded by CRAT.
- (7Z,10Z,13Z,16Z,19Z)-docosapentaenoylcarnitine [cytosol] + L-carnitine [endoplasmic reticulum] <=> (7Z,10Z,13Z,16Z,19Z)-docosapentaenoylcarnitine [endoplasmic reticulum] + L-carnitine [cytosol]. MAR02867, encoded by SLC22A5.
- (7Z,10Z,13Z,16Z,19Z)-docosapentaenoyl-CoA + L-carnitine <=> (7Z,10Z,13Z,16Z,19Z)-docosapentaenoylcarnitine + CoA in the endoplasmic reticulum. MAR02868 (EC 2.3.1.7), encoded by CRAT.
- docosahexaenoylcarnitine [endoplasmic reticulum] + L-carnitine [cytosol] <=> docosahexaenoylcarnitine [cytosol] + L-carnitine [endoplasmic reticulum]. MAR02869, encoded by SLC22A5.
- (4Z,7Z,10Z,13Z,16Z,19Z)-docosahexaenoyl-CoA + L-carnitine <=> CoA + docosahexaenoylcarnitine in the endoplasmic reticulum. MAR02870 (EC 2.3.1.7), encoded by CRAT.
- (11Z,14Z,17Z)-eicosatrienoylcarnitine [cytosol] + L-carnitine [endoplasmic reticulum] <=> (11Z,14Z,17Z)-eicosatrienoylcarnitine [endoplasmic reticulum] + L-carnitine [cytosol]. MAR02871, encoded by SLC22A5.
- (11Z,14Z,17Z)-eicosatrienoyl-CoA + L-carnitine <=> (11Z,14Z,17Z)-eicosatrienoylcarnitine + CoA in the endoplasmic reticulum. MAR02872 (EC 2.3.1.7), encoded by CRAT.
- 13,16,19-docosatrienoylcarnitine [cytosol] + L-carnitine [endoplasmic reticulum] <=> 13,16,19-docosatrienoylcarnitine [endoplasmic reticulum] + L-carnitine [cytosol]. MAR02873, encoded by SLC22A5.
- 13,16,19-docosatrienoyl-CoA + L-carnitine <=> 13,16,19-docosatrienoylcarnitine + CoA in the endoplasmic reticulum. MAR02874 (EC 2.3.1.7), encoded by CRAT.
- 10,13,16,19-docosatetraenoylcarnitine [cytosol] + L-carnitine [endoplasmic reticulum] <=> 10,13,16,19-docosatetraenoylcarnitine [endoplasmic reticulum] + L-carnitine [cytosol]. MAR02875, encoded by SLC22A5.
- 10,13,16,19-docosatetraenoyl-CoA + L-carnitine <=> 10,13,16,19-docosatetraenoylcarnitine + CoA in the endoplasmic reticulum. MAR02876 (EC 2.3.1.7), encoded by CRAT.
- 12,15,18,21-tetracosatetraenoylcarnitine [cytosol] + L-carnitine [endoplasmic reticulum] <=> 12,15,18,21-tetracosatetraenoylcarnitine [endoplasmic reticulum] + L-carnitine [cytosol]. MAR02878, encoded by SLC22A5.
- 12,15,18,21-tetracosatetraenoyl-CoA + L-carnitine <=> 12,15,18,21-tetracosatetraenoylcarnitine + CoA in the endoplasmic reticulum. MAR02879 (EC 2.3.1.7), encoded by CRAT.
- L-carnitine [cytosol] + linoleic-carnitine [endoplasmic reticulum] <=> L-carnitine [endoplasmic reticulum] + linoleic-carnitine [cytosol]. MAR02880, encoded by SLC22A5. MetaNetX MNXR105419.
- CoA + linoleic-carnitine <=> L-carnitine + linoleoyl-CoA in the endoplasmic reticulum. MAR02882 (EC 2.3.1.7), encoded by CRAT. KEGG R01923; MetaNetX MNXR101105, MNXR107232.
- gamma-linolenoylcarnitine [endoplasmic reticulum] + L-carnitine [cytosol] <=> gamma-linolenoylcarnitine [cytosol] + L-carnitine [endoplasmic reticulum]. MAR02884, encoded by SLC22A5.
- CoA + gamma-linolenoylcarnitine <=> gamma-linolenoyl-CoA + L-carnitine in the endoplasmic reticulum. MAR02886 (EC 2.3.1.7), encoded by CRAT.
- eicosatrienoylcarnitine [endoplasmic reticulum] + L-carnitine [cytosol] <=> eicosatrienoylcarnitine [cytosol] + L-carnitine [endoplasmic reticulum]. MAR02888, encoded by SLC22A5.
- CoA + eicosatrienoylcarnitine <=> dihomo-gamma-linolenoyl-CoA + L-carnitine in the endoplasmic reticulum. MAR02890 (EC 2.3.1.7), encoded by CRAT.
- arachidonyl-carnitine [endoplasmic reticulum] + L-carnitine [cytosol] <=> arachidonyl-carnitine [cytosol] + L-carnitine [endoplasmic reticulum]. MAR02892, encoded by SLC22A5. MetaNetX MNXR105421.
- arachidonyl-carnitine + CoA <=> arachidonyl-CoA + L-carnitine in the endoplasmic reticulum. MAR02894 (EC 2.3.1.7), encoded by CRAT. KEGG R01923; MetaNetX MNXR107232, MNXR96400.
- L-carnitine [cytosol] + ocosatetraenoylcarnitine [endoplasmic reticulum] <=> L-carnitine [endoplasmic reticulum] + ocosatetraenoylcarnitine [cytosol]. MAR02896, encoded by SLC22A5.
- (7Z,10Z,13Z,16Z)-docosatetraenoyl-CoA + L-carnitine <=> CoA + ocosatetraenoylcarnitine in the endoplasmic reticulum. MAR02897 (EC 2.3.1.7), encoded by CRAT.
- (4Z,7Z,10Z,13Z,16Z)-docosapentaenoylcarnitine [cytosol] + L-carnitine [endoplasmic reticulum] <=> (4Z,7Z,10Z,13Z,16Z)-docosapentaenoylcarnitine [endoplasmic reticulum] + L-carnitine [cytosol]. MAR02898, encoded by SLC22A5.
- (4Z,7Z,10Z,13Z,16Z)-docosapentaenoyl-CoA + L-carnitine <=> (4Z,7Z,10Z,13Z,16Z)-docosapentaenoylcarnitine + CoA in the endoplasmic reticulum. MAR02899 (EC 2.3.1.7), encoded by CRAT.
- eicosadienoylcarnitine [endoplasmic reticulum] + L-carnitine [cytosol] <=> eicosadienoylcarnitine [cytosol] + L-carnitine [endoplasmic reticulum]. MAR02900, encoded by SLC22A5.
- (11Z,14Z)-eicosadienoyl-CoA + L-carnitine <=> CoA + eicosadienoylcarnitine in the endoplasmic reticulum. MAR02901 (EC 2.3.1.7), encoded by CRAT.
- (13Z,16Z)-docosadienoylcarnitine [cytosol] + L-carnitine [endoplasmic reticulum] <=> (13Z,16Z)-docosadienoylcarnitine [endoplasmic reticulum] + L-carnitine [cytosol]. MAR02902, encoded by SLC22A5.
- (13Z,16Z)-docosadienoyl-CoA + L-carnitine <=> (13Z,16Z)-docosadienoylcarnitine + CoA + H+ in the endoplasmic reticulum. MAR02903 (EC 2.3.1.7), encoded by CRAT.
- 10,13,16-docosatrienoylcarnitine [cytosol] + L-carnitine [endoplasmic reticulum] <=> 10,13,16-docosatrienoylcarnitine [endoplasmic reticulum] + L-carnitine [cytosol]. MAR02904, encoded by SLC22A5.
- 10,13,16-docosatrienoyl-CoA + L-carnitine <=> 10,13,16-docosatrienoylcarnitine + CoA in the endoplasmic reticulum. MAR02905 (EC 2.3.1.7), encoded by CRAT.
- CoA + tricosanoylcarnitine <=> L-carnitine + tricosanoyl-CoA in the cytosol. MAR02906 (EC 2.3.1.21), encoded by CPT1A or CPT1C or CPT1B.
- L-carnitine [cytosol] + tricosanoylcarnitine [endoplasmic reticulum] <=> L-carnitine [endoplasmic reticulum] + tricosanoylcarnitine [cytosol]. MAR02907, encoded by SLC22A5.
- CoA + tricosanoylcarnitine <=> L-carnitine + tricosanoyl-CoA in the endoplasmic reticulum. MAR02908 (EC 2.3.1.7), encoded by CRAT.
- L-carnitine [cytosol] + tetracosanoylcarnitine [endoplasmic reticulum] <=> L-carnitine [endoplasmic reticulum] + tetracosanoylcarnitine [cytosol]. MAR02910, encoded by SLC22A5.
- CoA + tetracosanoylcarnitine <=> L-carnitine + tetracosanoyl-CoA in the endoplasmic reticulum. MAR02911 (EC 2.3.1.7), encoded by CRAT.
- (15Z)-tetracosenoylcarnitine [cytosol] + L-carnitine [endoplasmic reticulum] <=> (15Z)-tetracosenoylcarnitine [endoplasmic reticulum] + L-carnitine [cytosol]. MAR02913, encoded by SLC22A5.
- (15Z)-tetracosenoyl-CoA + L-carnitine <=> (15Z)-tetracosenoylcarnitine + CoA in the endoplasmic reticulum. MAR02914 (EC 2.3.1.7), encoded by CRAT.
- CoA + tetracosanoylcarnitine <=> L-carnitine + tetracosanoyl-CoA in the cytosol. MAR02909 (EC 2.3.1.21), encoded by CPT1A or CPT1C or CPT1B.
- (15Z)-tetracosenoyl-CoA + L-carnitine <=> (15Z)-tetracosenoylcarnitine + CoA in the cytosol. MAR02912 (EC 2.3.1.21), encoded by CPT1A or CPT1C or CPT1B.
- CoA + hexacosanoylcarnitine <=> hexacosanoyl-CoA + L-carnitine in the cytosol. MAR02915 (EC 2.3.1.21), encoded by CPT1A or CPT1C or CPT1B.
- hexacosanoylcarnitine [endoplasmic reticulum] + L-carnitine [cytosol] <=> hexacosanoylcarnitine [cytosol] + L-carnitine [endoplasmic reticulum]. MAR02916, encoded by SLC22A5.
- CoA + hexacosanoylcarnitine <=> hexacosanoyl-CoA + L-carnitine in the endoplasmic reticulum. MAR02917 (EC 2.3.1.7), encoded by CRAT.
- hexacosenoylcarnitine [endoplasmic reticulum] + L-carnitine [cytosol] <=> hexacosenoylcarnitine [cytosol] + L-carnitine [endoplasmic reticulum]. MAR02919, encoded by SLC22A5.
- CoA + hexacosenoylcarnitine <=> hexacosenoyl-CoA + L-carnitine in the cytosol. MAR02918 (EC 2.3.1.21), encoded by CPT1A or CPT1C or CPT1B.
- (9Z,12Z,15Z,18Z,21Z)-tetracosapentaenoyl-CoA + L-carnitine <=> (9Z,12Z,15Z,18Z,21Z)-tetracosapentaenoylcarnitine + CoA in the cytosol. MAR02921 (EC 2.3.1.21), encoded by CPT1A or CPT1C or CPT1B.
- (9Z,12Z,15Z,18Z,21Z)-tetracosapentaenoylcarnitine [cytosol] + L-carnitine [endoplasmic reticulum] <=> (9Z,12Z,15Z,18Z,21Z)-tetracosapentaenoylcarnitine [endoplasmic reticulum] + L-carnitine [cytosol]. MAR02922, encoded by SLC22A5.
- (9Z,12Z,15Z,18Z,21Z)-tetracosapentaenoyl-CoA + L-carnitine <=> (9Z,12Z,15Z,18Z,21Z)-tetracosapentaenoylcarnitine + CoA in the endoplasmic reticulum. MAR02923 (EC 2.3.1.7), encoded by CRAT.
- (9Z,12Z,15Z,18Z)-tetracosatetraenoyl-CoA + L-carnitine <=> (9Z,12Z,15Z,18Z)-tetracosatetraenoylcarnitine + CoA in the cytosol. MAR02924 (EC 2.3.1.21), encoded by CPT1A or CPT1C or CPT1B.
- (9Z,12Z,15Z,18Z)-tetracosatetraenoylcarnitine [cytosol] + L-carnitine [endoplasmic reticulum] <=> (9Z,12Z,15Z,18Z)-tetracosatetraenoylcarnitine [endoplasmic reticulum] + L-carnitine [cytosol]. MAR02925, encoded by SLC22A5.
- (9Z,12Z,15Z,18Z)-tetracosatetraenoyl-CoA + L-carnitine <=> (9Z,12Z,15Z,18Z)-tetracosatetraenoylcarnitine + CoA in the endoplasmic reticulum. MAR02926 (EC 2.3.1.7), encoded by CRAT.
- (6Z,9Z,12Z,15Z,18Z)-tetracosapentaenoyl-CoA + L-carnitine <=> (6Z,9Z,12Z,15Z,18Z)-tetracosapentaenoylcarnitine + CoA in the cytosol. MAR02927 (EC 2.3.1.21), encoded by CPT1A or CPT1C or CPT1B.
- (6Z,9Z,12Z,15Z,18Z)-tetracosapentaenoylcarnitine [cytosol] + L-carnitine [endoplasmic reticulum] <=> (6Z,9Z,12Z,15Z,18Z)-tetracosapentaenoylcarnitine [endoplasmic reticulum] + L-carnitine [cytosol]. MAR02928, encoded by SLC22A5.
- (6Z,9Z,12Z,15Z,18Z)-tetracosapentaenoyl-CoA + L-carnitine <=> (6Z,9Z,12Z,15Z,18Z)-tetracosapentaenoylcarnitine + CoA in the endoplasmic reticulum. MAR02929 (EC 2.3.1.7), encoded by CRAT.
- (6Z,9Z,12Z,15Z,18Z,21Z)-tetracosahexaenoyl-CoA + L-carnitine <=> (6Z,9Z,12Z,15Z,18Z,21Z)-tetracosahexaenoylcarnitine + CoA in the cytosol. MAR02930 (EC 2.3.1.21), encoded by CPT1A or CPT1C or CPT1B.
- (6Z,9Z,12Z,15Z,18Z,21Z)-tetracosahexaenoylcarnitine [cytosol] + L-carnitine [endoplasmic reticulum] <=> (6Z,9Z,12Z,15Z,18Z,21Z)-tetracosahexaenoylcarnitine [endoplasmic reticulum] + L-carnitine [cytosol]. MAR02931, encoded by SLC22A5.
- (6Z,9Z,12Z,15Z,18Z,21Z)-tetracosahexaenoyl-CoA + L-carnitine <=> (6Z,9Z,12Z,15Z,18Z,21Z)-tetracosahexaenoylcarnitine + CoA in the endoplasmic reticulum. MAR02932 (EC 2.3.1.7), encoded by CRAT.
- CoA + hexacosenoylcarnitine <=> hexacosenoyl-CoA + L-carnitine in the endoplasmic reticulum. MAR02920 (EC 2.3.1.7), encoded by CRAT.

Subsystem: Carnitine shuttle (endoplasmic reticular)